Glutamate metabolism in Escherichia coli KTE59
Subsystem of AGORA2 Escherichia coli KTE59, a genome-scale metabolic model of Escherichia coli KTE59, version 2.01. It holds 12 reactions and 22 genes.

1. D-Glutamate hydro-lyase (cyclizing) (GLUHL)
   D-Glutamate ⇌ 5-Oxo-D-proline + H2O  (cytosol)
   Genes: A1SQ_RS08270

2. glutamate racemase (GLUR), EC 5.1.1.3
   D-Glutamate ⇌ L-glutamate  (cytosol)
   Genes: 1182666.3.5015.peg

3. 4-aminobutyrate transaminase (ABTAr), EC 2.6.1.19
   4-Aminobutanoate + 2-Oxoglutarate ⇌ L-glutamate + Succinic semialdehyde  (cytosol)
   Genes: A1SQ_RS07860

4. L-Alanine Transaminase (ALATA_L), EC 2.6.1.2
   2-Oxoglutarate + L-alanine ⇌ L-glutamate + Pyruvate  (cytosol)
   Genes: 1182666.3.3024.peg

5. ATP:L-glutamate 1-phosphotransferase (G1PT)
   ATP + L-glutamate + H+ ⇌ ADP + L-Glutamyl 1-phosphate  (cytosol)
   Genes: A1SQ_RS06515 or WP_000111269.1

6. Glutamine Synthetase (GLNS), EC 6.3.1.2
   ATP + L-glutamate + Ammonium → ADP + L-glutamine + H+ + phosphate  (cytosol)
   Genes: 1182666.3.4910_18.peg

7. glutaminase (GLUN), EC 1.4.1.13, 1.4.7.1, 3.5.1.2, 3.5.1.38, 4.3.3.6, 6.3.4.2, 6.3.5.2, 6.3.5.4, 6.3.5.5
   L-glutamine + H2O → L-glutamate + Ammonium  (cytosol)
   Genes: 1182666.3.1048.peg or 1182666.3.2189.peg

8. Glutamate Decarboxylase (GLUDC), EC 4.1.1.15
   L-glutamate + H+ → 4-Aminobutanoate + CO2  (cytosol)
   Genes: (A1SQ_RS13650 or A1SQ_RS03145) or (WP_000671170.1 or WP_001295380.1 or A1SQ_RS22625 or WP_000978670.1)

9. L-Glutamate:NADP+ oxidoreductase (transaminating) (GLUOX), EC 1.4.1.13
   2 L-glutamate + NADP+ ⇌ 2-Oxoglutarate + L-glutamine + H+ + NADPH  (cytosol)
   Genes: A1SQ_RS04690 and (A1SQ_RS04685 or A1SQ_RS08210)

10. glutamate synthase (NADH2) (GLUSx), EC 1.4.1.13
   2-Oxoglutarate + L-glutamine + H+ + NADH → 2 L-glutamate + NAD+  (cytosol)
   Genes: 1182666.3.3170_2.peg or 1182666.3.4061_1.peg or 1182666.3.4062_2.peg

11. 1-pyrroline-5-carboxylate dehydrogenase (P5CD), EC 1.5.1.12
   1-Pyrroline-5-carboxylate + 2 H2O + NAD+ → L-glutamate + H+ + NADH  (cytosol)
   Genes: A1SQ_RS16115

12. 1-pyrroline-5-carboxylate dehydrogenase (PUTA3), EC 1.5.1.12
   L-Glutamate 5-semialdehyde + H2O + NAD+ → L-glutamate + 2 H+ + NADH  (cytosol)
   Genes: A1SQ_RS16115

Genes: A1SQ_RS07860, 1182666.3.3024.peg, A1SQ_RS06515, WP_000111269.1, 1182666.3.4910_18.peg, A1SQ_RS13650, A1SQ_RS03145, WP_000671170.1, WP_001295380.1, A1SQ_RS22625, WP_000978670.1, A1SQ_RS08270, 1182666.3.1048.peg, 1182666.3.2189.peg, A1SQ_RS04690, A1SQ_RS04685, A1SQ_RS08210, 1182666.3.5015.peg, 1182666.3.3170_2.peg, 1182666.3.4061_1.peg, 1182666.3.4062_2.peg, A1SQ_RS16115